Cardiolipin Biosynthesis CL(16:0/22:5(7Z,10Z,13Z,16Z,19Z)/18:2(9Z,12Z)/14:0) (SMP0282364)

Organism: Mus musculus
Category: Metabolite Pathway / Metabolic

Reactions among these elements
1. Dihydroxyacetone phosphate + NADH => Glycerol 3-phosphate + NAD; enzyme: Glycerol-3-phosphate dehydrogenase [NAD(+)], cytoplasmic (Gpd1)
2. LysoPA(16:0/0:0) + Clupanodonoyl-CoA => PA(16:0/22:5(7Z,10Z,13Z,16Z,19Z)) + Coenzyme A; enzyme: 1-Acyl-sn-glycerol-3-phosphate acyltransferase epsilon (Agpat5)
3. Cytidine triphosphate + PA(16:0/22:5(7Z,10Z,13Z,16Z,19Z)) => Pyrophosphate + CDP-DG(16:0/22:5(7Z,10Z,13Z,16Z,19Z)); enzyme: Phosphatidate cytidylyltransferase 2 (Cds2)
4. CDP-DG(16:0/22:5(7Z,10Z,13Z,16Z,19Z)) + Glycerol 3-phosphate => PGP(16:0/22:5(7Z,10Z,13Z,16Z,19Z)) + Cytidine monophosphate; enzyme: CDP-diacylglycerol--glycerol-3-phosphate 3-phosphatidyltransferase, mitochondrial (Pgs1)

Proteins
Glycerol-3-phosphate dehydrogenase [NAD(+)], cytoplasmic (Gpd1, P13707); Glycerol-3-phosphate dehydrogenase [NAD(+)], cytoplasmic (Gpd1, Q5DTS5); 1-Acyl-sn-glycerol-3-phosphate acyltransferase epsilon (Agpat5, Q9D1E8); 1-acyl-sn-glycerol-3-phosphate acyltransferase epsilon (Agpat5, Q8CGN6); Phosphatidate cytidylyltransferase 2 (Cds2, Q99L43); Phosphatidate cytidylyltransferase 2 (Cds2, Q6NSU1); CDP-diacylglycerol--glycerol-3-phosphate 3-phosphatidyltransferase, mitochondrial (Pgs1, Q8BHF7); CDP-diacylglycerol--glycerol-3-phosphate 3-phosphatidyltransferase, mitochondrial (Pgs1, Q8R4R7); Phosphatidylglycerophosphatase and protein-tyrosine phosphatase 1 (Ptpmt1, Q66GT5); Phosphatidylglycerophosphatase and protein-tyrosine phosphatase 1 (Ptpmt1, Q9D622); Glycerol-3-phosphate acyltransferase; Cardiolipin synthase

Genes in the diagram
Gpam, Crls1

Metabolites
CDP-DG(16:0/22:5(7Z,10Z,13Z,16Z,19Z)); Clupanodonoyl-CoA; Coenzyme A; Cytidine monophosphate; Cytidine triphosphate; Dihydroxyacetone phosphate; Glycerol 3-phosphate; Hydrogen Ion; LysoPA(16:0/0:0); NAD; NADH; PA(16:0/22:5(7Z,10Z,13Z,16Z,19Z)); PG(16:0/16:0); PGP(16:0/22:5(7Z,10Z,13Z,16Z,19Z)); Phosphate; Pyrophosphate; Water

Description
Cardiolipin (CL) is an important component of the inner mitochondrial membrane where it constitutes about 20% of the total lipid composition. It is essential for the optimal function of numerous enzymes that are involved in mitochondrial energy metabolism (Wikipedia). Cardiolipin biosynthesis occurs mainly in the mitochondria, but there also exists an alternative synthesis route for CDP-diacylglycerol that takes place in the endoplasmic reticulum. This second route may supplement this pathway. All membrane-localized enzymes are coloured dark green in the image. First, dihydroxyacetone phosphate (or glycerone phosphate) from glycolysis is used by the cytosolic enzyme glycerol-3-phosphate dehydrogenase [NAD(+)] to synthesize sn-glycerol 3-phosphate. Second, the mitochondrial outer membrane enzyme glycerol-3-phosphate acyltransferase esterifies an acyl-group to the sn-1 position of sn-glycerol 3-phosphate to form 1-acyl-sn-glycerol 3-phosphate (lysophosphatidic acid or LPA). Third, the enzyme 1-acyl-sn-glycerol-3-phosphate acyltransferase converts LPA into phosphatidic acid (PA or 1,2-diacyl-sn-glycerol 3-phosphate) by esterifying an acyl-group to the sn-2 position of the glycerol backbone. PA is then transferred to the inner mitochondrial membrane to continue cardiolipin synthesis. Fourth, magnesium-dependent phosphatidate cytidylyltransferase catalyzes the conversion of PA into CDP-diacylglycerol. Fifth, CDP-diacylglycerol--glycerol-3-phosphate 3-phosphatidyltransferase synthesizes phosphatidylglycerophosphate (PGP). Sixth, phosphatidylglycerophosphatase and protein-tyrosine phosphatase dephosphorylates PGP to form phosphatidylglycerol (PG). Last, cardiolipin synthase catalyzes the synthesis of cardiolipin by transferring a phosphatidyl group from a second CDP-diacylglycerol to PG. It requires a divalent metal cation cofactor.

References
PMID 3027100, PMID 3755721, PMID 3015943, PMID 1721057, PMID 16682971, PMID 16141072